# Cardiolipin Biosynthesis CL(16:0/18:1(9Z)/18:1(11Z)/22:5(4Z,7Z,10Z,13Z,16Z)) (SMP0077423, PW078439)

Organism: Bos taurus
Category: Metabolic

## Summary
Cardiolipin (CL) is an important component of the inner mitochondrial membrane where it constitutes about 20% of the total lipid composition. It is essential for the optimal function of numerous enzymes that are involved in mitochondrial energy metabolism. (Wikipedia) Cardiolipin biosynthesis occurs mainly in the mitochondria, but there also exists an alternative synthesis route for CDP-diacylglycerol that takes place in the endoplasmic reticulum. This second route may supplement this pathway. All membrane-localized enzymes are coloured dark green in the image. First, dihydroxyacetone phosphate (or glycerone phosphate) from glycolysis is used by the cytosolic enzyme glycerol-3-phosphate dehydrogenase [NAD(+)] to synthesize sn-glycerol 3-phosphate. Second, the mitochondrial outer membrane enzyme glycerol-3-phosphate acyltransferase esterifies an acyl-group to the sn-1 position of sn-glycerol 3-phosphate to form 1-acyl-sn-glycerol 3-phosphate (lysophosphatidic acid or LPA). Third, the enzyme 1-acyl-sn-glycerol-3-phosphate acyltransferase converts LPA into phosphatidic acid (PA or 1,2-diacyl-sn-glycerol 3-phosphate) by esterifying an acyl-group to the sn-2 position of the glycerol backbone. PA is then transferred to the inner mitochondrial membrane to continue cardiolipin synthesis. Fourth, magnesium-dependent phosphatidate cytidylyltransferase catalyzes the conversion of PA into CDP-diacylglycerol. Fifth, CDP-diacylglycerol--glycerol-3-phosphate 3-phosphatidyltransferase synthesizes phosphatidylglycerophosphate (PGP). Sixth, phosphatidylglycerophosphatase and protein-tyrosine phosphatase dephosphorylates PGP to form phosphatidylglycerol (PG). Last, cardiolipin synthase catalyzes the synthesis of cardiolipin by transferring a phosphatidyl group from a second CDP-diacylglycerol to PG. It requires a divalent metal cation cofactor.

## Steps
1. NADH + Dihydroxyacetone phosphate + Hydrogen Ion => NAD + Glycerol 3-phosphate; catalysed by Glycerol-3-phosphate dehydrogenase [NAD(+)], cytoplasmic (GPD1)
2. Palmityl-CoA + Glycerol 3-phosphate => Coenzyme A + LPA(16:0/0:0); catalysed by Dihydroxyacetone phosphate acyltransferase (GNPAT)
3. Oleoyl-CoA + LPA(16:0/0:0) => Coenzyme A + PA(16:0/18:1(9Z)); catalysed by 1-acyl-sn-glycerol-3-phosphate acyltransferase delta (AGPAT4)
4. Transport: PA(16:0/18:1(9Z)) [Mitochondrial Outer Membrane] => PA(16:0/18:1(9Z)) [Mitochondrial Inner Membrane]
5. PA(16:0/18:1(9Z)) + Cytidine triphosphate => CDP-DG(16:0/18:1(9Z)) + Pyrophosphate; catalysed by Phosphatidate cytidylyltransferase 2 (CDS2); EC 2.7.7.41
6. CDP-DG(16:0/18:1(9Z)) + Glycerol 3-phosphate => Cytidine monophosphate + PGP(16:0/18:1(9Z)); catalysed by CDP-diacylglycerol--glycerol-3-phosphate 3-phosphatidyltransferase, mitochondrial (PGS1); EC 2.7.8.5
7. Water + PGP(16:0/18:1(9Z)) => PG(16:0/18:1(9Z)) + Phosphate; catalysed by Protein tyrosine phosphatase, mitochondrial 1 (PTPMT1)
8. CDP-DG(18:1(11Z)/22:5(4Z,7Z,10Z,13Z,16Z)) + PG(16:0/18:1(9Z)) => Cytidine monophosphate + CL(16:0/18:1(9Z)/18:1(11Z)/22:5(4Z,7Z,10Z,13Z,16Z)); catalysed by CRLS1 protein (CRLS1)

## Linked pathways
Glycolysis via Dihydroxyacetone phosphate

## Proteins
Glycerol-3-phosphate dehydrogenase [NAD(+)], cytoplasmic (GPD1, Q5EA88); Phosphatidate cytidylyltransferase 2 (CDS2, A0JNC1); Dihydroxyacetone phosphate acyltransferase (GNPAT, A4IF87); CDP-diacylglycerol--glycerol-3-phosphate 3-phosphatidyltransferase, mitochondrial (PGS1, Q2KJ28); CRLS1 protein (CRLS1, A5PJS7); Protein tyrosine phosphatase, mitochondrial 1 (PTPMT1, Q2NKZ7); 1-acyl-sn-glycerol-3-phosphate acyltransferase delta (AGPAT4, Q5E9R2)

## Metabolites
CDP-DG(16:0/18:1(9Z)); CDP-DG(18:1(11Z)/22:5(4Z,7Z,10Z,13Z,16Z)); CL(16:0/18:1(9Z)/18:1(11Z)/22:5(4Z,7Z,10Z,13Z,16Z)); Coenzyme A; Cytidine monophosphate; Cytidine triphosphate; Dihydroxyacetone phosphate; Glycerol 3-phosphate; Hydrogen Ion; LPA(16:0/0:0); NAD; NADH; Oleoyl-CoA; PA(16:0/18:1(9Z)); PG(16:0/18:1(9Z)); PGP(16:0/18:1(9Z)); Palmityl-CoA; Phosphate; Pyrophosphate; Water